Cardiolipin Biosynthesis CL(i-13:0/18:0/18:0/i-22:0) (SMP0320401)

Organism: Mus musculus
Category: Metabolite Pathway / Metabolic

Summary
Cardiolipin (CL) is an important component of the inner mitochondrial membrane where it constitutes about 20% of the total lipid composition. It is essential for the optimal function of numerous enzymes that are involved in mitochondrial energy metabolism (Wikipedia). Cardiolipin biosynthesis occurs mainly in the mitochondria, but there also exists an alternative synthesis route for CDP-diacylglycerol that takes place in the endoplasmic reticulum. This second route may supplement this pathway. All membrane-localized enzymes are coloured dark green in the image. First, dihydroxyacetone phosphate (or glycerone phosphate) from glycolysis is used by the cytosolic enzyme glycerol-3-phosphate dehydrogenase [NAD(+)] to synthesize sn-glycerol 3-phosphate. Second, the mitochondrial outer membrane enzyme glycerol-3-phosphate acyltransferase esterifies an acyl-group to the sn-1 position of sn-glycerol 3-phosphate to form 1-acyl-sn-glycerol 3-phosphate (lysophosphatidic acid or LPA). Third, the enzyme 1-acyl-sn-glycerol-3-phosphate acyltransferase converts LPA into phosphatidic acid (PA or 1,2-diacyl-sn-glycerol 3-phosphate) by esterifying an acyl-group to the sn-2 position of the glycerol backbone. PA is then transferred to the inner mitochondrial membrane to continue cardiolipin synthesis. Fourth, magnesium-dependent phosphatidate cytidylyltransferase catalyzes the conversion of PA into CDP-diacylglycerol. Fifth, CDP-diacylglycerol--glycerol-3-phosphate 3-phosphatidyltransferase synthesizes phosphatidylglycerophosphate (PGP). Sixth, phosphatidylglycerophosphatase and protein-tyrosine phosphatase dephosphorylates PGP to form phosphatidylglycerol (PG). Last, cardiolipin synthase catalyzes the synthesis of cardiolipin by transferring a phosphatidyl group from a second CDP-diacylglycerol to PG. It requires a divalent metal cation cofactor.

References
PMID 3027100, PMID 3755721, PMID 3015943, PMID 1721057, PMID 16682971, PMID 16141072